Thiamine metabolism in an organism or community that the file does not name
Subsystem of Pseudomonas_E_sp__S8_bc07__testmultiplegenomes_RAST_fbamodel_SEED_model (TheMEMOLab/SalmonMicrobialGenomeAtlas_SMGA), a genome-scale metabolic model of an organism or community that the file does not name. It holds 9 reactions and 9 genes.
The model file names no subsystems; reactions are grouped by the subsystem or pathway that their identifiers have in BiGG, VMH, KEGG or MetaCyc, so a group may be only a fragment of its pathway.

- ATP + Toxopyrimidine → ADP + H+ + 4-Amino-5-phosphomethyl-2-methylpyrimidine in the cytosol_0. ATP:4-amino-5-hydroxymethyl-2-methylpyrimidine 5-phosphotransferase (EC 2.7.1.49), encoded by Pseudomonas_E_sp._S8_bc07__testmultiplegenomes.RAST.CDS.5389.
- ATP + H+ + 4-Amino-5-phosphomethyl-2-methylpyrimidine → ADP + 4-Amino-2-methyl-5-diphosphomethylpyrimidine in the cytosol_0. ATP:4-amino-2-methyl-5-phosphomethylpyrimidine phosphotransferase (EC 2.7.4.7), encoded by Pseudomonas_E_sp._S8_bc07__testmultiplegenomes.RAST.CDS.5389.
- 4-Methyl-5--2-phosphoethyl-thiazole + 4-Amino-2-methyl-5-diphosphomethylpyrimidine → PPi + Thiamine phosphate in the cytosol_0. 2 methyl 4 amino 5 hydroxymethylpyrimidine diphosphate 4 methyl 5 2 phosphoethyl thiazole 2 methyl 4 aminopyridine 5 methenyltransferase (EC 2.5.1.3), encoded by Pseudomonas_E_sp._S8_bc07__testmultiplegenomes.RAST.CDS.5388.
- ATP + H+ + Thiamine phosphate → ADP + TPP in the cytosol_0. ATP:thiamin-phosphate phosphotransferase (EC 2.7.4.16), encoded by Pseudomonas_E_sp._S8_bc07__testmultiplegenomes.RAST.CDS.5314.
- 2 H+ + 4-Amino-2-methyl-5-diphosphomethylpyrimidine + 2-(2-Carboxy-4-methylthiazol-5-yl)ethyl phosphate → CO2 + PPi + Thiamine phosphate in the cytosol_0. thiamine phosphate diphosphorylase (EC 2.5.1.3), encoded by Pseudomonas_E_sp._S8_bc07__testmultiplegenomes.RAST.CDS.5388.
- S-Adenosyl-L-methionine + AIR ⇌ Formate + L-Methionine + H+ + CO + 4-Amino-5-phosphomethyl-2-methylpyrimidine + 5'-Deoxyadenosine in the cytosol_0. thiC gene name (EC 4.1.99.17), encoded by Pseudomonas_E_sp._S8_bc07__testmultiplegenomes.RAST.CDS.3900 or Pseudomonas_E_sp._S8_bc07__testmultiplegenomes.RAST.CDS.3901.
- Pyruvate + H+ + Glyceraldehyde3-phosphate → CO2 + 1-deoxy-D-xylulose5-phosphate in the cytosol_0. 1-Deoxy-D-xylulose-5-phosphate pyruvate-lyase (carboxylating) (EC 2.2.1.7), encoded by Pseudomonas_E_sp._S8_bc07__testmultiplegenomes.RAST.CDS.5322 or Pseudomonas_E_sp._S8_bc07__testmultiplegenomes.RAST.CDS.5321.
- O2 + Glycine → H2O2 + Iminoglycine in the cytosol_0. glycine oxidase (EC 1.4.3.19), encoded by Pseudomonas_E_sp._S8_bc07__testmultiplegenomes.RAST.CDS.5512 or Pseudomonas_E_sp._S8_bc07__testmultiplegenomes.RAST.CDS.784.
- Thiamin + ATP → AMP + H+ + TPP in the cytosol_0. ATP thiamine diphosphotransferase (EC 2.7.6.2), encoded by unknown gene.

Genes: Pseudomonas_E_sp._S8_bc07__testmultiplegenomes.RAST.CDS.5388, Pseudomonas_E_sp._S8_bc07__testmultiplegenomes.RAST.CDS.5389, Pseudomonas_E_sp._S8_bc07__testmultiplegenomes.RAST.CDS.5322, Pseudomonas_E_sp._S8_bc07__testmultiplegenomes.RAST.CDS.5321, Pseudomonas_E_sp._S8_bc07__testmultiplegenomes.RAST.CDS.5314, Pseudomonas_E_sp._S8_bc07__testmultiplegenomes.RAST.CDS.5512, Pseudomonas_E_sp._S8_bc07__testmultiplegenomes.RAST.CDS.784, Pseudomonas_E_sp._S8_bc07__testmultiplegenomes.RAST.CDS.3900, Pseudomonas_E_sp._S8_bc07__testmultiplegenomes.RAST.CDS.3901